One subsystem of Path2Models BMID000000140653, a genome-scale metabolic model of Shigella flexneri 2a str. 301: 3 reactions and 5 genes.
The model assigns no subsystems; reactions are grouped by the KEGG pathway of their KEGG reaction, so a group may be only a fragment of its pathway. Arrows are two-way because the pipeline did not curate directions.

reaction | equation | compartment | EC | gene rule | PMID
chorismate hydroxymutase | chorismate(2-) ⇌ isochorismate(2-) | intracellular | 5.4.4.2, 5.4.99.6 | menF [SF2344] or MetaCyc_GD39_220367_MONOMER | -
Isochorismate pyruvate-hydrolase | H2O + isochorismate(2-) ⇌ 2,3-dihydroxy-2,3-dihydrobenzoate + pyruvate | intracellular | 3.3.2.1 | entB [SF0509] | -
2,3-dihydro-2,3-dihydroxybenzoate:NAD+ oxidoreductase | H(+) + NADH(2-) + 2,3-dihydroxybenzoate ⇌ 2,3-dihydroxy-2,3-dihydrobenzoate + NAD(+) | intracellular | 1.3.1.28 | entA [SF0510] or MetaCyc_GD39_218491_MONOMER | -

Genes: menF, MetaCyc_GD39_220367_MONOMER, entA, MetaCyc_GD39_218491_MONOMER, entB

Subsystem: Biosynthesis of siderophore group nonribosomal peptides